Glycolysis / Gluconeogenesis in an organism or community that the file does not name
Subsystem of G177_gf (liaochen1988/Deep_learning_metabolomics_Sergei), a genome-scale metabolic model of an organism or community that the file does not name. It holds 14 reactions and 13 genes.
The model file names no subsystems; reactions are grouped by the subsystem or pathway that their identifiers have in BiGG, VMH, KEGG or MetaCyc, so a group may be only a fragment of its pathway.

- D-Glycerate 2-phosphate ⇌ H2O + Phosphoenolpyruvate in the cytosol. Enolase (EC 4.2.1.11), encoded by PFFPKHCH_00990. Rhea 10164, 10165; KEGG R00658; MetaNetX MNXR97932.
- L-Lactate + NAD+ ⇌ H+ + NADH + Pyruvate in the cytosol. L-lactate dehydrogenase (EC 1.1.1.27), encoded by PFFPKHCH_01211. Rhea 23444, 23445; KEGG R00703; MetaNetX MNXR101040.
- GTP + Oxaloacetate → CO2 + GDP + Phosphoenolpyruvate in the cytosol. Phosphoenolpyruvate carboxykinase (GTP) (EC 4.1.1.32), encoded by PFFPKHCH_00304. Rhea 10388, 10389; KEGG R00431; MetaNetX MNXR102487.
- D-Glycerate 2-phosphate ⇌ 3-Phospho-D-glycerate in the cytosol. Phosphoglycerate mutase (EC 5.4.2.1, 5.4.2.11, 5.4.2.12), encoded by PFFPKHCH_00213 or PFFPKHCH_01232. Rhea 15901, 15902; KEGG R01518; MetaNetX MNXR102547.
- 3-Phospho-D-glycerate + ATP ⇌ 3-Phospho-D-glyceroyl phosphate + ADP in the cytosol. Phosphoglycerate kinase (EC 2.7.2.3), encoded by PFFPKHCH_00080. Rhea 14801, 14802; KEGG R01512; MetaNetX MNXR102538.
- Glyceraldehyde 3-phosphate + NAD+ + Phosphate ⇌ 3-Phospho-D-glyceroyl phosphate + H+ + NADH in the cytosol. Glyceraldehyde-3-phosphate dehydrogenase (EC 1.2.1.12, 1.2.1.59), encoded by PFFPKHCH_00081. Rhea 10300, 10301; KEGG R01061; MetaNetX MNXR100040.
- Dihydroxyacetone phosphate ⇌ Glyceraldehyde 3-phosphate in the cytosol. Triose-phosphate isomerase (EC 5.3.1.1), encoded by PFFPKHCH_00080. Rhea 18585, 18586; KEGG R01015; MetaNetX MNXR104918.
- D-Fructose 6-phosphate ⇌ Dihydroxyacetone + Glyceraldehyde 3-phosphate in the cytosol. Fructose 6-phosphate aldolase (EC 4.1.2), no gene assigned. Rhea 28002, 28003; MetaNetX MNXR99075.
- Alpha D-glucose ⇌ D-Glucose in the cytosol. GalMr_2, no gene assigned.
- ATP + D-Glucose → ADP + D-Glucose 6-phosphate + H+ in the cytosol. Hexokinase (D-glucose:ATP) (EC 2.7.1.1, 2.7.1.2), encoded by PFFPKHCH_00610. Rhea 17825, 17826; KEGG R00299; MetaNetX MNXR100612.
- D-Fructose 1,6-bisphosphate + H2O → D-Fructose 6-phosphate + Phosphate in the cytosol. Fructose-bisphosphatase (EC 3.1.3.11), encoded by PFFPKHCH_00118. Rhea 11064, 11065; MetaNetX MNXR99465.
- ATP + D-Fructose 6-phosphate → ADP + D-Fructose 1,6-bisphosphate + H+ in the cytosol. Phosphofructokinase (EC 2.7.1.11), encoded by PFFPKHCH_01187 or PFFPKHCH_01285. Rhea 16109, 16110; MetaNetX MNXR102507.
- Glycogen C6H10O5 → Branching glycogen in the cytosol. 1,4-alpha-glucan branching enzyme (glycogen -> bglycogen) (EC 2.4.1.18), encoded by PFFPKHCH_01739. MetaNetX MNXR100155.
- Branching glycogen → Glycogen C6H10O5 in the cytosol. Glycogen debranching enzyme (bglycogen -> glycogen) (EC 2.4.1.18), encoded by PFFPKHCH_00006. MetaNetX MNXR100155.